Fatty acid activation in an organism or community that the file does not name
Subsystem of GCF_001421785 (apachecolab/GEM-Generation-Pipeline), a genome-scale metabolic model of an organism or community that the file does not name. It holds 6 reactions and 2 genes.
The model file names no subsystems; reactions are grouped by the subsystem or pathway that their identifiers have in BiGG, VMH, KEGG or MetaCyc, so a group may be only a fragment of its pathway.

1. Fatty acid  CoA ligase  hexadecanoate (FACOAL160), EC 6.2.1.3
   ATP + CoA + Hexadecanoate (n-C16:0) → AMP + Palmitoyl-CoA (n-C16:0CoA) + Diphosphate  (cytosol)
   Genes: WP_056423230.1 or WP_056426844.1

2. Fatty acid  CoA ligase  hexadecenoate (FACOAL161)
   ATP + CoA + Hexadecenoate (n-C16:1) → AMP + Hexadecenoyl-CoA (n-C16:1CoA) + Diphosphate  (cytosol)
   Genes: WP_056423230.1 or WP_056426844.1

3. Fatty acid  CoA ligase  octadecenoate (FACOAL181)
   ATP + CoA + Octadecenoate (n-C18:1) → AMP + Octadecenoyl-CoA (n-C18:1CoA) + Diphosphate  (cytosol)
   Genes: WP_056423230.1 or WP_056426844.1

4. Fatty-acid--CoA ligase (FACOAL1812)
   ATP + CoA + Vaccenic acid → AMP + Diphosphate + Vaccenyl coenzyme A  (cytosol)

5. Linoleic acid:CoA ligase (AMP-forming) (FACOAL1821), EC 6.2.1.3
   ATP + CoA + Linoleic acid (all cis C18:2) n-6 → AMP + Linoleic coenzyme A + Diphosphate  (cytosol)

6. Fatty-acid--CoA ligase (octanoate) (FACOAL80), EC 6.2.1.3
   ATP + CoA + Octanoate (n-C8:0) → AMP + Octanoyl-CoA (n-C8:0CoA) + Diphosphate  (cytosol)